One subsystem of iMsOB3b (ensakz/gem_methylosinus_trichosporium), a genome-scale metabolic model of an organism or community that the file does not name: 7 reactions and 11 genes.
The model file names no subsystems; reactions are grouped by the subsystem or pathway that their identifiers have in BiGG, VMH, KEGG or MetaCyc, so a group may be only a fragment of its pathway.

1. succinyl CoA synthetase, EC 6.2.1.5
   ATP + CoA + succinate → ADP + phosphate + succinyl_CoA  (cytoplasm)
   Genes: (CQW49_RS16420 [CQW49_16385] or CQW49_RS19010 [CQW49_18950]) or (CQW49_RS12260 [CQW49_12225] and CQW49_RS12255 [CQW49_12220])

2. fumarate hydratase, EC 4.2.1.2
   fumarate + H2O ⇌ S malate  (cytoplasm)
   Genes: CQW49_RS13280 [CQW49_13245]

3. malate dehydrogenase, EC 1.1.1.299, 1.1.1.37
   S malate + NAD ⇌ H + NADH + oxaloacetate  (cytoplasm)
   Genes: CQW49_RS19015 [CQW49_18955]

4. citrate synthase, EC 2.3.3.1, 2.3.3.16, 2.3.3.3
   acetyl_CoA + H2O + oxaloacetate ⇌ citrate + CoA + H  (cytoplasm)
   Genes: CQW49_RS04760 [CQW49_04750]

5. aconitate hydratase, EC 4.2.1.3
   citrate ⇌ threo D isocitrate  (cytoplasm)
   Genes: CQW49_RS13170 [CQW49_13135]

6. isocitrate dehydrogenase, EC 1.1.1.42
   threo D isocitrate + NADP → 2_oxoglutarate + CO2 + NADPH  (cytoplasm)
   Genes: CQW49_RS01455 [CQW49_01450]

7. 2 oxoglutarate dehydrogenase, EC 1.2.1.52, 1.2.4.2, 1.8.1.4
   2_oxoglutarate + CoA + NAD → CO2 + NADH + succinyl_CoA  (cytoplasm)
   Genes: CQW49_RS16425 [CQW49_16390] and CQW49_RS16430 [CQW49_16395]

Genes: CQW49_RS16425, CQW49_RS16430, CQW49_RS16420, CQW49_RS19010, CQW49_RS12260, CQW49_RS12255, CQW49_RS13280, CQW49_RS13170, CQW49_RS01455, CQW49_RS04760, CQW49_RS19015

Subsystem: Citric Acid Cycle